Pentose and glucuronate interconversions in Lachnoclostridium sp. UBA6475
Subsystem of 1946696.0 (lanl/friendlyNets), a genome-scale metabolic model of Lachnoclostridium sp. UBA6475. It holds 22 reactions and 37 genes.
The model file names no subsystems; reactions are grouped by the subsystem or pathway that their identifiers have in BiGG, VMH, KEGG or MetaCyc, so a group may be only a fragment of its pathway.

1. UDP-glucose:NAD+ 6-oxidoreductase (rxn00211_c0), EC 1.1.1.22
   2 NAD + UDP-glucose + H2O <=> 2 NADH + UDPglucuronate + 3 H+  (cytosol)
   Genes: WP_065551237.1

2. ATP:D-ribulose 5-phosphotransferase (rxn01114_c0), EC 2.7.1.16, 2.7.1.47
   D-Ribulose + ATP => ADP + H+ + D-Ribulose5-phosphate  (cytosol)
   Genes: WP_002584265.1

3. 5-Dehydro-4-deoxy-D-glucuronate ketol-isomerase (rxn03043_c0), EC 5.3.1.17
   5-Dehydro-4-deoxy-D-glucuronate <=> 2,5-Diketo-3-deoxy-D-gluconate  (cytosol)
   Genes: WP_065548156.1

4. 2-Dehydro-3-deoxy-D-gluconate:NAD+ 5-oxidoreductase (rxn01124_c0), EC 1.1.1.125, 1.1.1.127
   NAD + 2-keto-3-deoxygluconate <=> NADH + H+ + 2,5-Diketo-3-deoxy-D-gluconate  (cytosol)
   Genes: WP_065548155.1 or WP_065551556.1 or WP_065547340.1

5. D-xylose aldose-ketose-isomerase (rxn01044_c0), EC 5.3.1.5
   Xylose <=> D-Lyxulose  (cytosol)
   Genes: WP_065547836.1

6. ATP:D-xylulose 5-phosphotransferase (rxn01199_c0), EC 2.7.1.17
   D-Lyxulose + ATP => D-Xylulose5-phosphate + ADP + H+  (cytosol)
   Genes: WP_065551003.1 or WP_065548572.1 or WP_065549702.1 or WP_065551430.1 or WP_065548489.1 or WP_065551347.1

7. L-ribulose-5-phosphate 4-epimerase (rxn04082_c0), EC 5.1.3.4
   L-ribulose-5-phosphate <=> D-Xylulose5-phosphate  (cytosol)
   Genes: WP_002587487.1 or WP_065548569.1 or WP_065550960.1 or WP_065550992.1 or WP_002593851.1 or WP_002594411.1

8. 3-Dehydro-L-gulonate:NADP+ 2-oxidoreductase (rxn01912_c0), EC 1.1.1.130
   3-Dehydro-L-gulonate + NADP <=> 2,3-Dioxo-L-gulonate + NADPH + H+  (cytosol)
   Genes: WP_065547722.1

9. 3-Dehydro-L-gulonate:NAD+ 2-oxidoreductase (rxn01911_c0), EC 1.1.1.130
   NAD + 3-Dehydro-L-gulonate <=> NADH + H+ + 2,3-Dioxo-L-gulonate  (cytosol)
   Genes: WP_065547722.1

10. D-Galacturonate aldose-ketose-isomerase (rxn01457_c0), EC 5.3.1.12
   D-Galacturonate <=> D-Tagaturonate  (cytosol)
   Genes: WP_065547693.1 or WP_065551072.1 or WP_084414516.1

11. D-Altronate:NAD+ 3-oxidoreductase (rxn01857_c0), EC 1.1.1.58
   D-Altronate + NAD <=> NADH + H+ + D-Tagaturonate  (cytosol)
   Genes: WP_065550088.1 or WP_065549801.1

12. D-Galacturonate aldose-ketose-isomerase (rxn15293_c0), EC 5.3.1.12
   galacturonate <=> D-Tagaturonate  (cytosol)
   Genes: WP_065547693.1 or WP_065551072.1 or WP_084414516.1

13. ATP:L-xylulose 1-phosphotransferase (rxn01390_c0), EC 2.7.1.5
   L-Lyxulose + ATP => L-Xylulose 1-phosphate + ADP + H+  (cytosol)
   Genes: WP_065547787.1

14. D-altronate hydro-lyase (2-dehydro-3-deoxy-D-gluconate-forming) (rxn01122_c0), EC 4.2.1.7
   D-Altronate => H2O + 2-keto-3-deoxygluconate  (cytosol)
   Genes: WP_180324999.1

15. D-Mannonate:NAD+ 5-oxidoreductase (rxn01775_c0), EC 1.1.1.57
   D-Mannonate + NAD <=> D-Fructuronate + NADH + H+  (cytosol)
   Genes: WP_065547598.1 or WP_065551741.1

16. D-glucuronate aldose-ketose-isomerase (rxn01080_c0), EC 5.3.1.12
   Glucuronate <=> D-Fructuronate  (cytosol)
   Genes: WP_065547693.1 or WP_065551072.1 or WP_084414516.1

17. L-Arabitol:NADP+ 1-oxidoreductase (rxn01291_c0), EC 1.1.1.21
   L-Lyxitol + NADP <=> NADPH + H+ + L-Arabinose  (cytosol)
   Genes: WP_065550117.1 or WP_065550128.1

18. L-Arabinose aldose-ketose-isomerase (rxn01292_c0), EC 5.3.1.4
   L-Arabinose <=> L-Ribulose  (cytosol)
   Genes: WP_065550991.1

19. ATP:L-ribulose 5-phosphotransferase (rxn01763_c0), EC 2.7.1.16
   ATP + L-Ribulose => ADP + H+ + L-ribulose-5-phosphate  (cytosol)
   Genes: WP_002584265.1

20. L-ribulose-5-phosphate 3-epimerase (rxn02321_c0), EC 5.-.-.-, 5.1.3.1, 5.1.3.22
   L-ribulose-5-phosphate <=> L-Xylulose 5-phosphate  (cytosol)
   Genes: WP_065548581.1 or WP_065550958.1

21. D-mannonate hydro-lyase (rxn03885_c0), EC 4.2.1.8
   D-Mannonate => H2O + 2-keto-3-deoxygluconate  (cytosol)
   Genes: WP_065549588.1 or WP_002588425.1

22. L-lyxose aldose-ketose-isomerase (rxn01394_c0), EC 5.3.1.-
   L-Lyxulose <=> L-Lyxose  (cytosol)
   Genes: WP_065547786.1